Glutathione metabolism in Kocuria rhizophila (strain ATCC 9341 / DSM 348 / NBRC 103217 / DC2201)
Subsystem of Path2Models BMID000000141516, a genome-scale metabolic model of Kocuria rhizophila (strain ATCC 9341 / DSM 348 / NBRC 103217 / DC2201). It holds 10 reactions and 12 genes.
The model assigns no subsystems; reactions are grouped by the KEGG pathway of their KEGG reaction, so a group may be only a fragment of its pathway. Arrows are two-way because the pipeline did not curate directions.

- CO(2) + D-ribulose 5-phosphate(2-) + NADPH ⇌ 6-phosphonatooxy-D-gluconate + NADP(+) in the intracellular. 6-phospho-D-gluconate:NADP+ 2-oxidoreductase (decarboxylating) (EC 1.1.1.-, 1.1.1.44), encoded by KRH_14660 or MetaCyc_GJ8F_1501_MONOMER.
- H(+) + 6-O-phosphono-D-glucono-1,5-lactone + NADPH ⇌ NADP(+) + beta-D-glucose 6-phosphate(2-) in the intracellular. D-glucose-6-phosphate:NADP+ 1-oxidoreductase (EC 1.1.1.49), encoded by KRH_00500 or KRH_12160 or MetaCyc_GJ8F_52_MONOMER or MetaCyc_GJ8F_1248_MONOMER.
- CO(2) + 2-oxoglutarate + NADPH ⇌ NADP(+) + isocitrate(3-) in the intracellular. Isocitrate:NADP+ oxidoreductase (decarboxylating) (EC 1.1.1.42), encoded by KRH_08030.
- H2O + R-S-Glutathione ⇌ H(+) + R-S-Cysteinylglycine + L-glutamate in the intracellular. (5-Glutamyl)-peptide:amino-acid 5-glutamyltransferase (EC 2.3.2.2), encoded by KRH_20530.
- H2O + R-S-Cysteinylglycine ⇌ S-alkyl-L-cysteine + glycine in the intracellular. R04951 (EC 3.4.11.1, 3.4.11.2, 3.4.11.23, 3.4.13.-), encoded by KRH_11040 or KRH_12710 or KRH_14400.
- H2O + L-cysteinylglycine ⇌ glycine + L-cysteine zwitterion in the intracellular. L-cysteinylglycine dipeptidase (EC 3.4.11.1, 3.4.11.2, 3.4.11.23, 3.4.13.-, 3.4.13.18, 3.4.13.3), encoded by KRH_11040 or KRH_12710 or KRH_14400.
- H(+) + L-gamma-glutamyl-L-cysteinate(1-) + ADP + phosphate ⇌ ATP + L-cysteine zwitterion + L-glutamate in the intracellular. L-glutamate:L-cysteine gamma-ligase (ADP-forming) (EC 6.3.2.2), encoded by MetaCyc_GJ8F_488_MONOMER.
- H2O + glutathione ⇌ L-cysteinylglycine + L-glutamate in the intracellular. glutathione gamma-glutamylaminopeptidase (EC 2.3.2.2, 3.4.11.4, 3.4.19.13), encoded by KRH_20530.
- H(+) + an L-amino acid + glutathione ⇌ 5-L-glutamyl amino acid + L-cysteinylglycine in the intracellular. glutathione:L-amino-acid 5-glutamyltransferase (EC 2.3.2.2), encoded by KRH_20530.
- H(+) + glutathione + ADP + phosphate ⇌ glycine + ATP + L-gamma-glutamyl-L-cysteinate(1-) in the intracellular. gamma-L-glutamyl-L-cysteine:glycine ligase (ADP-forming) (EC 6.3.2.3), no gene assigned.

Genes: KRH_14660, MetaCyc_GJ8F_1501_MONOMER, KRH_00500, KRH_12160, MetaCyc_GJ8F_52_MONOMER, MetaCyc_GJ8F_1248_MONOMER, KRH_11040, KRH_12710, KRH_14400, KRH_20530, KRH_08030, MetaCyc_GJ8F_488_MONOMER